One subsystem of AGORA 1.03 Enterobacter asburiae LF7a, a genome-scale metabolic model of Enterobacter asburiae LF7a: 44 reactions and 56 genes.

reaction | equation | compartment | EC | gene rule | PMID
trans-4-Hydroxy-L-proline 2-epimerase | trans-4-hydroxy-L-proline <=> cis-4-Hydroxy-D-proline | cytosol | - | g.27062.CDS.784 | -
cis-4-Hydroxy-D-proline:oxygen oxidoreductase (deaminating) | cis-4-Hydroxy-D-proline + O2 => 1-Pyrroline-4-hydroxy-2-carboxylate + Hydrogen peroxide + H+ | cytosol | - | g.27062.CDS.111 | -
1-Pyrroline-4-hydroxy-2-carboxylate aminohydrolase (decyclizing) | 1-Pyrroline-4-hydroxy-2-carboxylate + H2O + H+ <=> 2,5-Dioxopentanoate + Ammonium | cytosol | - | g.27062.CDS.574 or g.27062.CDS.1504 | -
5-deoxyadenosine nuclosidase | 5-Deoxyadenosine + H2O => 5-deoxyribose + Adenine | cytosol | - | - | -
Trans-aconitate methyltransferase | trans-Aconitate + S-Adenosyl-L-methionine => E-3-carboxy-2-pentenedioate 6-methyl ester + S-Adenosyl-L-homocysteine | cytosol | 2.1.1.144 | g.27062.CDS.2778 | -
acetylornithine transaminase | N(2)-acetyl-L-ornithine + 2-Oxoglutarate <=> 2-acetamido-5-oxopentanoate + L-glutamate(1-) | cytosol | 2.6.1.11 | 640513.3.peg.4207 | -
glutamate 5-kinase | ATP + L-glutamate(1-) => ADP + L-Glutamate 5-phosphate | cytosol | 2.7.2.11 | 640513.3.peg.997 | -
Glutamate-5-semialdehyde dehydrogenase, reversible | L-Glutamate 5-phosphate + H+ + NADPH <=> L-Glutamate 5-semialdehyde + NADP+ + phosphate | cytosol | - | 640513.3.peg.998 | -
ornithine transacetylase | N(2)-acetyl-L-ornithine + L-glutamate(1-) <=> N-acetyl-L-glutamate(2-) + Ornithine | cytosol | 2.3.1.35 | 640513.3.peg.1261 or 640513.3.peg.4455 | -
acetylglutamate kinase | N-acetyl-L-glutamate(2-) + ATP => N-acetyl-L-gamma-glutamyl phosphate(3-) + ADP | cytosol | 2.7.2.8 | 640513.3.peg.4453 | -
putative succinylornthine synthesis (hypothetical reaction) | Ornithine + Succinate => H2O + N2-Succinyl-L-ornithine | cytosol | - | - | -
Succinylornithine transaminase | 2-Oxoglutarate + N2-Succinyl-L-ornithine => L-glutamate(1-) + N2-Succinyl-L-glutamate 5-semialdehyde | cytosol | 2.6.1.81 | g.27062.CDS.1441 | -
Succinylglutamic semialdehyde dehydrogenase | H2O + NAD+ + N2-Succinyl-L-glutamate 5-semialdehyde => 2 H+ + NADH + N2-Succinyl-L-glutamate | cytosol | 1.2.1.71 | g.27062.CDS.1362 | -
Succinylglutamate desuccinylase | H2O + N2-Succinyl-L-glutamate => L-glutamate(1-) + Succinate | cytosol | 3.5.1.96 | g.27062.CDS.1784 or g.27062.CDS.1784 | -
N-succinyl-L-ornithine transcarbamylase | Carbamoyl phosphate + N2-Succinyl-L-ornithine => phosphate + N-succinyl-L-citrulline | cytosol | - | - | -
N-succinyl-L-citrulline desuccinylase (spontaneous) | H2O + N-succinyl-L-citrulline => L-citrulline + H+ + Succinate | cytosol | - | - | -
Adenosylmethionine Decarboxylase | S-Adenosyl-L-methionine + H+ => S-Adenosylmethioninamine + CO2 | cytosol | 4.1.1.50 | - | -
allophanate hydrolase | Allophanate + H2O + 3 H+ => 2 CO2 + 2 Ammonium | cytosol | 3.5.1.54 | g.27062.CDS.2561 or (g.27062.CDS.1454 and g.27062.CDS.1520) | -
Arginine deiminase | L-argininium(1+) + H2O => L-citrulline + Ammonium | cytosol | - | g.27062.CDS.536 or g.27062.CDS.536 | -
arginine decarboxylase | L-argininium(1+) + H+ => agmatinium(2+) + CO2 | cytosol | 4.1.1.19 | g.27062.CDS.3510 | -
agmatinase | agmatinium(2+) + H2O => Putrescine + Urea | cytosol | 3.5.3.11 | g.27062.CDS.3663 | -
Putrescine Transaminase | 2-Oxoglutarate + Putrescine => 4-Aminobutanal + L-glutamate(1-) | cytosol | 2.6.1.29, 2.6.1.82 | g.27062.CDS.3021 | -
urease | H2O + 2 H+ + Urea => CO2 + 2 Ammonium | cytosol | 3.5.1.5 | (g.27062.CDS.3878 and g.27062.CDS.3283 and g.27062.CDS.3209) or (g.27062.CDS.3287 and g.27062.CDS.3620 and g.27062.CDS.3737 and g.27062.CDS.3512) | -
Arginine succinyltransferase | L-argininium(1+) + Succinyl-CoA => CoA + H+ + N2-Succinyl-L-arginine | cytosol | 2.3.1.109 | g.27062.CDS.1346 | -
Succinylarginine dihydrolase | 2 H2O + 2 H+ + N2-Succinyl-L-arginine => CO2 + 2 Ammonium + N2-Succinyl-L-ornithine | cytosol | 3.5.3.23 | g.27062.CDS.1339 or g.27062.CDS.536 | -
Carbamate kinase | ATP + CO2 + Ammonium <=> ADP + Carbamoyl phosphate + 2 H+ | cytosol | 2.7.2.2 | g.27062.CDS.3823 or g.27062.CDS.666 | -
N-acetylornithine carbamoyltransferase | N(2)-acetyl-L-ornithine + Carbamoyl phosphate => N-Acetyl-L-citrulline + phosphate | cytosol | - | 640513.3.peg.636 or 640513.3.peg.640 | -
L-Erythro-4-Hydroxyglutamate:2-Oxoglutarate Aminotransferase | 2-Oxoglutarate + erythro-4-hydroxy-L-glutamate(1-) => 4-hydroxy-2-oxoglutarate(2-) + L-glutamate(1-) | cytosol | 2.6.1.23 | g.27062.CDS.615 or g.27062.CDS.330 or g.27062.CDS.1194 or g.27062.CDS.106 or g.27062.CDS.2245 or g.27062.CDS.2022 or g.27062.CDS.1954 or g.27062.CDS.3132 or g.27062.CDS.1096 | -
2-dehydro-3-deoxy-phosphogluconate aldolase | 4-hydroxy-2-oxoglutarate(2-) <=> glyoxylate + pyruvate | cytosol | 4.1.3.16, 4.1.3.42 | (g.27062.CDS.2511 and (g.27062.CDS.2511 or g.27062.CDS.841)) or (g.27062.CDS.841 or g.27062.CDS.2511) | -
gamma-glutamyl-gamma aminobutyric acid dehydrogenase | gamma-glutamyl-gamma-butyraldehyde + H2O + NADP+ <=> gamma-glutamyl-gamma aminobutyric acid + 2 H+ + NADPH | cytosol | 1.2.1.- | g.27062.CDS.4079 or g.27062.CDS.3152 | -
Gamma-glutamyl-gamma aminobutyric acid dehydrogenase, NAD | gamma-glutamyl-gamma-butyraldehyde + H2O + NAD+ <=> gamma-glutamyl-gamma aminobutyric acid + 2 H+ + NADH | cytosol | - | g.27062.CDS.3152 or g.27062.CDS.4079 | -
methylthioadenosine nucleosidase | 5-Methylthioadenosine + H2O => 5-Methylthio-D-ribose + Adenine | cytosol | 3.2.2.16, 3.2.2.9 | g.27062.CDS.747 and g.27062.CDS.747 | -
5-methylthioribose kinase | 5-Methylthio-D-ribose + ATP => 5-Methylthio-5-deoxy-D-ribose 1-phosphate + ADP + H+ | cytosol | 2.7.1.100 | g.27062.CDS.1843 | -
5-Methylthioribose-1-Phosphate Isomerase | 5-Methylthio-5-deoxy-D-ribose 1-phosphate <=> 5-Methylthio-5-deoxy-D-ribulose 1-phosphate | cytosol | 5.3.1.23 | g.27062.CDS.1254 | -
5-Methylthio-5-Deoxy-D-Ribulose 1-Phosphate Dehydratase | 5-Methylthio-5-deoxy-D-ribulose 1-phosphate => 2,3-diketo-5-methylthio-1-phosphopentane + H2O | cytosol | 4.2.1.109 | g.27062.CDS.1822 | -
L-ProlineNADP+ 5-oxidoreductase | NADP+ + L-proline <=> 1-Pyrroline-5-carboxylate + 2 H+ + NADPH | cytosol | - | 640513.3.peg.1047 | -
L-ProlineNAD+ 5-Oxidoreductase | NAD+ + L-proline => 1-Pyrroline-5-carboxylate + 2 H+ + NADH | cytosol | 1.5.1.2, 1.5.99.8 | g.27062.CDS.1045 | -
Proline Dehydrogenase | FAD + L-proline => 1-Pyrroline-5-carboxylate + FADH2 + H+ | cytosol | 1.5.-.-, 1.5.99.8 | g.27062.CDS.1656 | -
Proline dehydrogenase (trans-4-Hydroxy-L-proline) | trans-4-hydroxy-L-proline + FAD <=> L-1-Pyrroline-3-hydroxy-5-carboxylate + FADH2 + H+ | cytosol | - | g.27062.CDS.1656 | -
proline racemase | L-proline <=> D-proline | cytosol | - | g.27062.CDS.784 | -
Glutathionylspermidine amidase | Glutathionylspermidine + H2O => Reduced glutathione + Spermidine | cytosol | 3.5.1.-, 3.5.1.78 | g.27062.CDS.3421 | -
Glutathionylspermidine synthetase | ATP + Reduced glutathione + Spermidine => ADP + Glutathionylspermidine + H+ + phosphate | cytosol | 6.3.1.8, 6.3.1.9 | g.27062.CDS.3421 | -
Spermidine acetyltransferase | Acetyl-CoA + Spermidine => N(1)-acetylspermidinium(2+) + CoA + H+ | cytosol | 2.3.1.57 | g.27062.CDS.2440 | -
Spermidine acetyltransferase (N8) | Acetyl-CoA + Spermidine => CoA + H+ + N(8)-acetylspermidinium(2+) | cytosol | 2.3.1.57, 2.6.1.29 | g.27062.CDS.2440 | -

Subsystem: Arginine and proline metabolism